One subsystem of Pseudomonas_aeruginosa_W70332_SEED_model (liaochen1988/Source_code_for_Pseudomonas_Metabolomics_Paper), a genome-scale metabolic model of Pseudomonas aeruginosa: 19 reactions and 35 genes.
The model file names no subsystems; reactions are grouped by the subsystem or pathway that their identifiers have in BiGG, VMH, KEGG or MetaCyc, so a group may be only a fragment of its pathway.

- H2O + DMF ⇌ Formate + (CH3)2NH in the cytosol_0. N,N-Dimethylformamide amidohydrolase (EC 3.5.1.56), encoded by fig|287.6630.peg.484.
- NAD + Formate → NADH + CO2 in the cytosol_0. Formate:NAD+ oxidoreductase (EC 1.17.1.9, 1.2.1.2), encoded by fig|287.6630.peg.5939 or fig|287.6630.peg.5547 or fig|287.6630.peg.5545 or fig|287.6630.peg.5546.
- H2O + N-Formyl-L-methionylaminoacyl-tRNA ⇌ Formate + H+ + L-Methionylaminoacyl-tRNA in the cytosol_0. N-Formyl-L-methionylaminoacyl-tRNA amidohydrolase (EC 3.5.1.27), encoded by fig|287.6630.peg.1423.
- NAD + Glycerate ⇌ NADH + H+ + Tartronate semialdehyde in the cytosol_0. Glycerate NAD oxidoreductase (EC 1.1.1.60), encoded by (fig|287.6630.peg.3924 or fig|287.6630.peg.4093) or (fig|287.6630.peg.4093 or fig|287.6630.peg.3924).
- Hydroxypyruvate ⇌ Tartronate semialdehyde in the cytosol_0. hydroxypyruvate aldose ketose isomerase (EC 5.3.1.22), encoded by fig|287.6630.peg.4092 or fig|287.6630.peg.606.
- NADP + Glycerate ⇌ NADPH + H+ + Tartronate semialdehyde in the cytosol_0. Glycerate NADP oxidoreductase (EC 1.1.1.60), encoded by (fig|287.6630.peg.4093 or fig|287.6630.peg.3924) or (fig|287.6630.peg.3924 or fig|287.6630.peg.4093).
- Isocitrate ⇌ Succinate + Glyoxalate in the cytosol_0. isocitrate glyoxylate lyase succinate forming (EC 4.1.3.1), encoded by fig|287.6630.peg.2562.
- NADP + Glycolate ⇌ NADPH + Glyoxalate + H+ in the cytosol_0. Glycolate:NADP+ oxidoreductase (EC 1.1.1.26, 1.1.1.79), encoded by fig|287.6630.peg.1111 and fig|287.6630.peg.1111.
- NAD + Glycolate ⇌ NADH + Glyoxalate + H+ in the cytosol_0. Glycolate:NAD+ oxidoreductase (EC 1.1.1.26, 1.1.1.29, 1.1.99.14), encoded by (fig|287.6630.peg.1111 and fig|287.6630.peg.1111) or fig|287.6630.peg.1111 or fig|287.6630.peg.5338.
- 2 Glyoxalate + H+ → CO2 + Tartronate semialdehyde in the cytosol_0. glyoxylate carboxy lyase dimerizing tartronate semialdehyde forming (EC 4.1.1.47), encoded by fig|287.6630.peg.4091.
- 4-Hydroxy-2-oxoglutarate ⇌ Pyruvate + Glyoxalate in the cytosol_0. 4 hydroxy 2 oxoglutarate glyoxylate lyase pyruvate forming (EC 4.1.3.16, 4.1.3.42), encoded by ((fig|287.6630.peg.1838 or fig|287.6630.peg.1882) and (fig|287.6630.peg.1882 or fig|287.6630.peg.1838)) or (fig|287.6630.peg.1838 or fig|287.6630.peg.1882).
- L-erythro-3-Methylmalyl-CoA ⇌ H2O + Mesaconyl-CoA in the cytosol_0. rxn03440 (EC 4.2.1.148), encoded by fig|287.6630.peg.4930 or fig|287.6630.peg.5947 or fig|287.6630.peg.4271 or fig|287.6630.peg.2049 or fig|287.6630.peg.4520 or fig|287.6630.peg.1581 or fig|287.6630.peg.2232 or fig|287.6630.peg.2408 or fig|287.6630.peg.3748.
- ATP + CoA + Oxalate ⇌ PPi + AMP + Oxalyl-CoA in the cytosol_0. Oxalate:CoA ligase (AMP-forming) (EC 6.2.1.8), encoded by fig|287.6630.peg.4234.
- H2O + 10-Formyltetrahydrofolate → Formate + H+ + Tetrahydrofolate in the cytosol_0. 10-Formyltetrahydrofolate amidohydrolase (EC 3.5.1.10), encoded by fig|287.6630.peg.4914 or fig|287.6630.peg.6186.
- NAD + Glycine + Tetrahydrofolate ⇌ NADH + CO2 + NH3 + 5-10-Methylenetetrahydrofolate in the cytosol_0. glycine synthase (EC 1.4.4.2, 1.8.1.4, 2.1.2.10), encoded by fig|287.6630.peg.4591.
- 2 L-Glutamate + 2 Oxidizedferredoxin ⇌ 2-Oxoglutarate + L-Glutamine + 2 H+ + 2 Reducedferredoxin in the cytosol_0. L-Glutamate:ferredoxin oxidoreductase (transaminating) (EC 1.4.7.1), encoded by fig|287.6630.peg.1419.
- H2O + 2-Phosphoglycolate → Phosphate + Glycolate in the cytosol_0. 2-Phosphoglycolate phosphohydrolase (EC 3.1.3.18), encoded by fig|287.6630.peg.667 or fig|287.6630.peg.71.
- O2 + Glycolate → H2O2 + Glyoxalate in the cytosol_0. Glycolate oxygen 2 oxidoreductase (EC 1.1.3.15), encoded by unknown gene and fig|287.6630.peg.6119.
- H+ + Hydroxypyruvate ⇌ CO2 + Glycolaldehyde in the cytosol_0. hydroxypyruvate carboxy lyase glycolaldehyde forming (EC 4.1.1.40), encoded by fig|287.6630.peg.5090 or fig|287.6630.peg.248.

Subsystem: Glyoxylate and dicarboxylate metabolism